# Cardiolipin Biosynthesis CL(14:0/15:0/16:0/23:1(9Z)) (SMP0007879, PW008737)

Organism: Saccharomyces cerevisiae
Category: Metabolic

## Reactions and transport
1. Hydrogen Ion + Glycerone phosphate + NADPH => NADP + Glycerol 3-phosphate
2. (2E)-Hexadecenoyl-CoA + Glycerol 3-phosphate => Coenzyme A + 1-palmitoylglycerol 3-phosphate; enzyme: Glycerol-3-phosphate O-acyltransferase (GPT2, SCT1)
3. Palmityl-CoA + 1-palmitoylglycerol 3-phosphate => Coenzyme A + PA(14:0/15:0); enzyme: oleoyl-CoA: lysophosphatidate acyltransferase (LOA1, ALE1, TGL4, SLC1, TGL5)
4. Transport: PA(14:0/15:0) [Mitochondrial Outer Membrane] => PA(14:0/15:0) [Inner Membrane]; transporter: Ups1/Mdm35p heterodimer (UPS1, MDM35)
5. Transport: PA(14:0/15:0) [Endoplasmic Reticulum] => PA(14:0/15:0) [Mitochondrial Outer Membrane]; transporter: ERMES COMPLEX (MMM1, MDM12, MDM10, MDM34)
6. Cytidine triphosphate + PA(14:0/15:0) + Hydrogen Ion => CDP-DG(14:0/15:0) + Pyrophosphate; enzyme: Phosphatidate cytidylyltransferase (CDS1, TAM41); EC 2.7.7.41
7. CDP-DG(14:0/15:0) + Glycerol 3-phosphate => Cytidine monophosphate + Hydrogen Ion + PGP(14:0/15:0); enzyme: CDP-diacylglycerol--glycerol-3-phosphate 3-phosphatidyltransferase (PGS1); EC 2.7.8.5
8. Water + PGP(14:0/15:0) => PG(14:0/15:0) + Phosphate; enzyme: Phosphatidylglycerophosphatase GEP4, mitochondrial (GEP4); EC 3.1.3.27
9. PG(14:0/15:0) + CDP-DG(16:0/23:1(9Z)) => Cytidine monophosphate + CL(14:0/15:0/16:0/23:1(9Z)) + Hydrogen Ion; enzyme: Cardiolipin synthase (CMP-forming) (CRD1); EC 2.7.8.41
10. CL(14:0/15:0/16:0/23:1(9Z)) => CL(14:0/15:0/16:0/23:1(9Z)) (the change is not specified)
11. CL(14:0/15:0/16:0/23:1(9Z)) => 1-MLCL(0:0/14:0/15:0/16:0); enzyme: lipase Cldp1 (CENPK1137D_3078)
12. 1-MLCL(0:0/14:0/15:0/16:0) => 2-MLCL(14:0/15:0/16:0/0:0)
13. 2-MLCL(14:0/15:0/16:0/0:0) => 2-MLCL(14:0/15:0/16:0/0:0) (the change is not specified)
14. 2-MLCL(14:0/15:0/16:0/0:0) => CL(14:0/15:0/16:0/23:1(9Z)); enzyme: transacylase Taz1p (CENPK1137D_1833)

## Proteins
Glycerol-3-phosphate O-acyltransferase 2 (GPT2, P36148); Glycerol-3-phosphate O-acyltransferase 1 (SCT1, P32784); acyl-CoA:lyso-phospholipid acyltransferase (ALE1, Q08548); Probable 1-acyl-sn-glycerol-3-phosphate acyltransferase (SLC1, P33333); Lipase 4 (TGL4, P36165); Lysophosphatidic acid:oleoyl-CoA acyltransferase 1 (LOA1, Q06508); Lipase 5 (TGL5, Q12043); CDP-diacylglycerol--glycerol-3-phosphate 3-phosphatidyltransferase (PGS1, P25578); Phosphatidate cytidylyltransferase, mitochondrial (TAM41, P53230); Phosphatidylglycerophosphatase GEP4, mitochondrial (GEP4, P38812); Protein UPS1, mitochondrial (UPS1, Q05776); Mitochondrial distribution and morphology protein 34 (MDM34, P53083); Phosphatidate cytidylyltransferase (CDS1, P38221); Mitochondrial distribution and morphology protein 35 (MDM35, O60200); Maintenance of mitochondrial morphology protein 1 (MMM1, P41800); Mitochondrial distribution and morphology protein 10 (MDM10, P18409); Mitochondrial distribution and morphology protein 12 (MDM12, Q92328); Cardiolipin synthase (CMP-forming) (CRD1, Q07560); lipase Cldp1 (CENPK1137D_3078, N1P9W4); transacylase Taz1p (CENPK1137D_1833, N1NWI7)

## Metabolites
(2E)-Hexadecenoyl-CoA; 1-MLCL(0:0/14:0/15:0/16:0); 1-palmitoylglycerol 3-phosphate; 2-MLCL(14:0/15:0/16:0/0:0); CDP-DG(14:0/15:0); CDP-DG(16:0/23:1(9Z)); CL(14:0/15:0/16:0/23:1(9Z)); Coenzyme A; Cytidine monophosphate; Cytidine triphosphate; Glycerol 3-phosphate; Glycerone phosphate; Hydrogen Ion; NADP; NADPH; PA(14:0/15:0); PG(14:0/15:0); PGP(14:0/15:0); Palmityl-CoA; Phosphate; Pyrophosphate; Water

## Summary
The biosynthesis of cardiolipin (CL) begins in the endoplasmic reticulum. Glycerone phosphate interacts with an NADPH resulting in the release of NADP and glycerol 3-phosphate. Glycerol 3-phosphate reacts with glycerol-3-phosphate O-acyltransferase resulting in the release of 1-acyl-sn-glycerol 3-phosphate (lysophosphatidic acid or LysoPA). The resulting compound reacts with an acyl-CoA via lysophosphatidate acyltransferase, resulting in the release of a phosphatidic acid (PA or 1,2-diacyl-sn-glycerol 3-phosphate). Phosphatidic acid is transported to the mitochondrial outer membrane. Once in, it gets transported into the mitochondrial inner membrane. The phosphatidic acid reacts with cytidine triphosphate through a phosphatidate cytidyltransferase resulting in the release of a CDP-diacylglycerol (CDP-DG). The resulting compound reacts with a glycerol 3-phosphate through a CDP-diacylglycerol-glycerol-3-phosphate 3-phosphatidyltransferase resulting in the release of cytidine monophosphate and phosphatidylglycerophosphate (PGP). PGP reacts with phosphatidylglycerophosphatase GEP4 resulting in the release of phosphatidylglycerol (PG). PG reacts with a CDP-DG through a cardiolipin synthase resulting in the release of CL and cytidine monophosphate. Cardiolipin remodelling begins with the removal of an acyl chain to form 1-monolysocardiolipin (1-MLCL) via the lipase Cld1p. This is followed by the enzyme Taz1p transferring an acyl chain from a phospholipid (e.g. phosphatidylcholine) to reform cardiolipin.